Purine synthesis in Lactobacillus paracasei subsp paracasei 8700 2
Subsystem of AGORA2 Lactobacillus paracasei subsp paracasei 8700 2, a genome-scale metabolic model of Lactobacillus paracasei subsp paracasei 8700 2, version 2.01. It holds 11 reactions and 12 genes.
Reactions are grouped by the subsystem they have in other AGORA2 strains.

- N6-(1,2-Dicarboxyethyl)-AMP <-> AMP + Fumarate in the cytoplasm. adenylsuccinate lyase (EC 4.3.2.2), encoded by 537973.8.peg.373.
- (S)-2-[5-Amino-1-(5-phospho-D-ribosyl)imidazole-4-carboxamido]succinate <-> 5-Amino-1-(5-Phospho-D-ribosyl)imidazole-4-carboxamide + Fumarate in the cytoplasm. adenylosuccinate lyase (EC 4.3.2.2), encoded by 537973.8.peg.373.
- 10-Formyltetrahydrofolate + 5-Amino-1-(5-Phospho-D-ribosyl)imidazole-4-carboxamide <-> 5-Formamido-1-(5-phospho-D-ribosyl)imidazole-4-carboxamide + 5,6,7,8-Tetrahydrofolate in the cytoplasm. Phosphoribosylaminoimidazolecarboxamide Formyltransferase (EC 2.1.2.3), encoded by 537973.8.778_12.peg.
- H2O + IMP <-> 5-Formamido-1-(5-phospho-D-ribosyl)imidazole-4-carboxamide in the cytoplasm. IMP Cyclohydrolase (EC 2.1.2.3, 3.5.4.10), encoded by 537973.8.778_12.peg.
- L-glutamine + H2O + 5-Phospho-alpha-D-ribose 1-diphosphate -> L-glutamate + Diphosphate + 5-Phospho-beta-D-ribosylamine in the cytoplasm. Glutamine Phosphoribosyldiphosphate Amidotransferase (EC 2.4.2.14), encoded by 537973.8.781.peg.
- ATP + Glycine + 5-Phospho-beta-D-ribosylamine -> ADP + N1-(5-Phospho-D-ribosyl)glycinamide + H+ + phosphate in the cytoplasm. phosphoribosylglycinamide synthetase (EC 6.3.4.13), encoded by 537973.8.777.peg.
- 10-Formyltetrahydrofolate + N1-(5-Phospho-D-ribosyl)glycinamide -> N2-Formyl-N1-(5-phospho-D-ribosyl)glycinamide + H+ + 5,6,7,8-Tetrahydrofolate in the cytoplasm. phosphoribosylglycinamide formyltransferase, irreversible (EC 2.1.2.2), encoded by 537973.8.779_3.peg.
- ATP + N2-Formyl-N1-(5-phospho-D-ribosyl)glycinamide + L-glutamine + H2O -> ADP + 2-(Formamido)-N1-(5-phospho-D-ribosyl)acetamidine + L-glutamate + H+ + phosphate in the cytoplasm. Phosphoribosylformylglycinamidine Synthase (EC 6.3.5.3), encoded by 537973.8.782_5.peg or 537973.8.783_6.peg or 537973.8.784_7.peg.
- ATP + 2-(Formamido)-N1-(5-phospho-D-ribosyl)acetamidine -> ADP + 5-amino-1-(5-phospho-D-ribosyl)imidazole + 2 H+ + phosphate in the cytoplasm. phosphoribosylaminoimidazole synthase (EC 6.3.3.1), encoded by 537973.8.780_8.peg.
- 5-amino-1-(5-phospho-D-ribosyl)imidazole + ATP + Bicarbonate -> 5-amino-1-(5-phospho-D-ribosyl)imidazole-4-carboxylate + ADP + H+ + phosphate in the cytoplasm. Phosphoribosylaminoimidazole carboxylase (EC 4.1.1.21), encoded by 537973.8.374_9.peg or 537973.8.786_9.peg.
- 5-amino-1-(5-phospho-D-ribosyl)imidazole-4-carboxylate + L-aspartate + ATP -> (S)-2-[5-Amino-1-(5-phospho-D-ribosyl)imidazole-4-carboxamido]succinate + ADP + H+ + phosphate in the cytoplasm. phosphoribosylaminoimidazolesuccinocarboxamide synthase (EC 6.3.2.6), encoded by 537973.8.785_10.peg.

Genes: 537973.8.peg.373, 537973.8.778_12.peg, 537973.8.374_9.peg, 537973.8.786_9.peg, 537973.8.779_3.peg, 537973.8.781.peg, 537973.8.777.peg, 537973.8.780_8.peg, 537973.8.785_10.peg, 537973.8.782_5.peg, 537973.8.783_6.peg, 537973.8.784_7.peg